Anaplerotic Reactions in an organism or community that the file does not name
Subsystem of SRR9275399.asm1 (Gibbons-Lab/2021_microbiome_course_data), a genome-scale metabolic model of an organism or community that the file does not name. It holds 4 reactions and 4 genes.
The model file names no subsystems; reactions are grouped by the subsystem or pathway that their identifiers have in BiGG, VMH, KEGG or MetaCyc, so a group may be only a fragment of its pathway.

1. Malic enzyme (NAD) (ME1), EC 1.1.1.38, 1.1.1.39
   L-Malate + NAD+ → CO2 + NADH + Pyruvate  (cytosol)
   Genes: k79_91_105

2. Malic enzyme (NADP) (ME2), EC 1.1.1.40
   L-Malate + NADP+ → CO2 + NADPH + Pyruvate  (cytosol)
   Genes: k79_91_105

3. Inorganic diphosphatase (PPA), EC 3.6.1.1
   H2O + Diphosphate → H+ + 2 Phosphate  (cytosol)
   Genes: k79_255_92 or k79_91_66

4. Phosphoenolpyruvate carboxykinase (PPCK), EC 4.1.1.49
   ATP + Oxaloacetate → ADP + CO2 + Phosphoenolpyruvate  (cytosol)
   Genes: k79_142_40